A KEGG organism pathway
Organism: Bacillus sp. N1-1 (Prokaryotes > Bacteria > Bacilli > Bacillus)
Projected from a reference pathway through KEGG orthologs, so not all of it need apply to this organism.
Only part of this genome's gene assignments is listed here. (part 1 of 3)

## Reaction sequence 1 (genes listed for only part of it)
1) Acetyl-[acyl-carrier protein] + Malonyl-[acyl-carrier protein] <=> Acetoacetyl-[acp]. Acetyl-[acyl-carrier protein] + Malonyl-[acyl-carrier protein] <=> Acetoacetyl-[acp] + CO2 + Acyl-carrier protein (R04355, EC 2.3.1.179). Catalysed by 3-oxoacyl-[acyl-carrier-protein] synthase II: fabF (GNK04_09055).
2) Acetoacetyl-[acp] <=> (3R)-3-Hydroxybutanoyl-[acyl-carrier protein]. Reaction R04533.
3) (3R)-3-Hydroxybutanoyl-[acyl-carrier protein] <=> But-2-enoyl-[acyl-carrier protein]. Reaction R04428.
4) But-2-enoyl-[acyl-carrier protein] <=> Butyryl-[acp]. Butyryl-[acp] + NAD+ <=> But-2-enoyl-[acyl-carrier protein] + NADH + H+ (R04429, EC 1.3.1.9). Catalysed by enoyl-[acyl-carrier protein] reductase I: fabI (GNK04_09225). Alternatively: Butyryl-[acp] + NADP+ <=> But-2-enoyl-[acyl-carrier protein] + NADPH + H+ (R04430, EC 1.3.1.10, 1.3.1.104). Catalysed by enoyl-[acyl-carrier protein] reductase I: fabI; enoyl-[acyl-carrier protein] reductase III: fabL (GNK04_13880).
5) Butyryl-[acp] + Malonyl-[acyl-carrier protein] <=> 3-Oxohexanoyl-[acp]. Butyryl-[acp] + Malonyl-[acyl-carrier protein] <=> 3-Oxohexanoyl-[acp] + CO2 + Acyl-carrier protein (R04952, EC 2.3.1.179). Catalysed by 3-oxoacyl-[acyl-carrier-protein] synthase II: fabF.
6) 3-Oxohexanoyl-[acp] <=> (3R)-3-Hydroxyhexanoyl-[acyl-carrier protein]. Reaction R04953.
7) (3R)-3-Hydroxyhexanoyl-[acyl-carrier protein] <=> trans-Hex-2-enoyl-[acp]. Reaction R04954.
8) trans-Hex-2-enoyl-[acp] <=> Hexanoyl-[acp]. Hexanoyl-[acp] + NAD+ <=> trans-Hex-2-enoyl-[acp] + NADH + H+ (R04955, EC 1.3.1.9). Catalysed by enoyl-[acyl-carrier protein] reductase I: fabI. Alternatively: Hexanoyl-[acp] + NADP+ <=> trans-Hex-2-enoyl-[acp] + NADPH + H+ (R04956, EC 1.3.1.10, 1.3.1.104). Catalysed by enoyl-[acyl-carrier protein] reductase I: fabI; enoyl-[acyl-carrier protein] reductase III: fabL.
9) Hexanoyl-[acp] + Malonyl-[acyl-carrier protein] <=> 3-Oxooctanoyl-[acp]. Hexanoyl-[acp] + Malonyl-[acyl-carrier protein] <=> 3-Oxooctanoyl-[acp] + CO2 + Acyl-carrier protein (R04957, EC 2.3.1.179). Catalysed by 3-oxoacyl-[acyl-carrier-protein] synthase II: fabF.
10) 3-Oxooctanoyl-[acp] <=> (3R)-3-Hydroxyoctanoyl-[acyl-carrier protein]. Reaction R04536.
11) (3R)-3-Hydroxyoctanoyl-[acyl-carrier protein] <=> trans-Oct-2-enoyl-[acp]. Reaction R04537.
12) trans-Oct-2-enoyl-[acp] <=> Octanoyl-[acp]. Octanoyl-[acp] + NAD+ <=> trans-Oct-2-enoyl-[acp] + NADH + H+ (R04958, EC 1.3.1.9). Catalysed by enoyl-[acyl-carrier protein] reductase I: fabI. Alternatively: Octanoyl-[acp] + NADP+ <=> trans-Oct-2-enoyl-[acp] + NADPH + H+ (R04959, EC 1.3.1.10, 1.3.1.104). Catalysed by enoyl-[acyl-carrier protein] reductase I: fabI; enoyl-[acyl-carrier protein] reductase III: fabL.
13) Octanoyl-[acp] + Malonyl-[acyl-carrier protein] <=> 3-Oxodecanoyl-[acp]. Octanoyl-[acp] + Malonyl-[acyl-carrier protein] <=> 3-Oxodecanoyl-[acp] + CO2 + Acyl-carrier protein (R04960, EC 2.3.1.179). Catalysed by 3-oxoacyl-[acyl-carrier-protein] synthase II: fabF.
14) 3-Oxodecanoyl-[acp] <=> (3R)-3-Hydroxydecanoyl-[acyl-carrier protein]. Reaction R04534.
15) (3R)-3-Hydroxydecanoyl-[acyl-carrier protein] <=> trans-Dec-2-enoyl-[acp]. Reaction R04535.
16) trans-Dec-2-enoyl-[acp] <=> Decanoyl-[acp]. Decanoyl-[acp] + NAD+ <=> trans-Dec-2-enoyl-[acp] + NADH + H+ (R04961, EC 1.3.1.9). Catalysed by enoyl-[acyl-carrier protein] reductase I: fabI. Alternatively: Decanoyl-[acp] + NADP+ <=> trans-Dec-2-enoyl-[acp] + NADPH + H+ (R04962, EC 1.3.1.10, 1.3.1.104). Catalysed by enoyl-[acyl-carrier protein] reductase I: fabI; enoyl-[acyl-carrier protein] reductase III: fabL.
17) Decanoyl-[acp] + Malonyl-[acyl-carrier protein] <=> 3-Oxododecanoyl-[acp]. Decanoyl-[acp] + Malonyl-[acyl-carrier protein] <=> 3-Oxododecanoyl-[acp] + CO2 + Acyl-carrier protein (R04963, EC 2.3.1.179). Catalysed by 3-oxoacyl-[acyl-carrier-protein] synthase II: fabF.
18) 3-Oxododecanoyl-[acp] <=> (3R)-3-Hydroxydodecanoyl-[acyl-carrier protein]. Reaction R04964.
19) (3R)-3-Hydroxydodecanoyl-[acyl-carrier protein] <=> trans-Dodec-2-enoyl-[acp]. Reaction R04965.
20) trans-Dodec-2-enoyl-[acp] <=> Dodecanoyl-[acyl-carrier protein]. Dodecanoyl-[acyl-carrier protein] + NAD+ <=> trans-Dodec-2-enoyl-[acp] + NADH + H+ (R04724, EC 1.3.1.9). Catalysed by enoyl-[acyl-carrier protein] reductase I: fabI. Alternatively: Dodecanoyl-[acyl-carrier protein] + NADP+ <=> trans-Dodec-2-enoyl-[acp] + NADPH + H+ (R04725, EC 1.3.1.10, 1.3.1.104). Catalysed by enoyl-[acyl-carrier protein] reductase I: fabI; enoyl-[acyl-carrier protein] reductase III: fabL.
21) Dodecanoyl-[acyl-carrier protein] + Malonyl-[acyl-carrier protein] <=> 3-Oxotetradecanoyl-[acp]. Dodecanoyl-[acyl-carrier protein] + Malonyl-[acyl-carrier protein] <=> 3-Oxotetradecanoyl-[acp] + CO2 + Acyl-carrier protein (R04726, EC 2.3.1.179). Catalysed by 3-oxoacyl-[acyl-carrier-protein] synthase II: fabF.
22) 3-Oxotetradecanoyl-[acp] <=> (3R)-3-Hydroxytetradecanoyl-[acyl-carrier protein]. Reaction R04566.
23) (3R)-3-Hydroxytetradecanoyl-[acyl-carrier protein] <=> trans-Tetradec-2-enoyl-[acp]. Reaction R04568.
24) trans-Tetradec-2-enoyl-[acp] <=> Tetradecanoyl-[acp]. Tetradecanoyl-[acp] + NAD+ <=> trans-Tetradec-2-enoyl-[acp] + NADH + H+ (R04966, EC 1.3.1.9). Catalysed by enoyl-[acyl-carrier protein] reductase I: fabI. Alternatively: Tetradecanoyl-[acp] + NADP+ <=> trans-Tetradec-2-enoyl-[acp] + NADPH + H+ (R04967, EC 1.3.1.10, 1.3.1.104). Catalysed by enoyl-[acyl-carrier protein] reductase I: fabI; enoyl-[acyl-carrier protein] reductase III: fabL.
25) Tetradecanoyl-[acp] + Malonyl-[acyl-carrier protein] <=> 3-Oxohexadecanoyl-[acp]. Tetradecanoyl-[acp] + Malonyl-[acyl-carrier protein] <=> 3-Oxohexadecanoyl-[acp] + CO2 + Acyl-carrier protein (R04968, EC 2.3.1.179). Catalysed by 3-oxoacyl-[acyl-carrier-protein] synthase II: fabF.
26) 3-Oxohexadecanoyl-[acp] <=> (3R)-3-Hydroxypalmitoyl-[acyl-carrier protein]. Reaction R04543.
27) (3R)-3-Hydroxypalmitoyl-[acyl-carrier protein] <=> trans-Hexadec-2-enoyl-[acp]. Reaction R04544.
28) trans-Hexadec-2-enoyl-[acp] <=> Hexadecanoyl-[acp]. Hexadecanoyl-[acp] + NAD+ <=> trans-Hexadec-2-enoyl-[acp] + NADH + H+ (R04969, EC 1.3.1.9). Catalysed by enoyl-[acyl-carrier protein] reductase I: fabI. Alternatively: Hexadecanoyl-[acp] + NADP+ <=> trans-Hexadec-2-enoyl-[acp] + NADPH + H+ (R04970, EC 1.3.1.10, 1.3.1.104). Catalysed by enoyl-[acyl-carrier protein] reductase I: fabI; enoyl-[acyl-carrier protein] reductase III: fabL.

## Reaction sequence 2 (genes listed for only part of it)
1) Pyruvate <=> (S)-2-Acetolactate. (S)-2-Acetolactate + CO2 <=> 2 Pyruvate (R00226, EC 2.2.1.6). Catalysed by acetolactate synthase I/III small subunit: ilvN (GNK04_18265).
2) (S)-2-Acetolactate <=> 3-Hydroxy-3-methyl-2-oxobutanoic acid (R05071, EC 1.1.1.86). Catalysed by ketol-acid reductoisomerase: ilvC (GNK04_18260).
3) 3-Hydroxy-3-methyl-2-oxobutanoic acid => (R)-2,3-Dihydroxy-3-methylbutanoate. (R)-2,3-Dihydroxy-3-methylbutanoate + NADP+ <=> 3-Hydroxy-3-methyl-2-oxobutanoic acid + NADPH + H+ (R04440, EC 1.1.1.86). Catalysed by ketol-acid reductoisomerase: ilvC.
- Alternative to steps 2-3: (S)-2-Acetolactate => (R)-2,3-Dihydroxy-3-methylbutanoate. (R)-2,3-Dihydroxy-3-methylbutanoate + NADP+ <=> (S)-2-Acetolactate + NADPH + H+ (R04439, EC 1.1.1.86). Catalysed by ketol-acid reductoisomerase: ilvC.
4) (R)-2,3-Dihydroxy-3-methylbutanoate <=> 3-Methyl-2-oxobutanoic acid. (R)-2,3-Dihydroxy-3-methylbutanoate <=> 3-Methyl-2-oxobutanoic acid + H2O (R04441, EC 4.2.1.9). Catalysed by dihydroxy-acid dehydratase: ilvD (GNK04_18865).
5) 3-Methyl-2-oxobutanoic acid <=> L-Valine. Reaction R01214.
6) New starting compound: 2-Oxobutanoate <=> (S)-2-Aceto-2-hydroxybutanoate. Pyruvate + 2-Oxobutanoate <=> (S)-2-Aceto-2-hydroxybutanoate + CO2 (R08648, EC 2.2.1.6). Catalysed by acetolactate synthase I/III small subunit: ilvN.
7) (S)-2-Aceto-2-hydroxybutanoate <=> (R)-3-Hydroxy-3-methyl-2-oxopentanoate (R05069, EC 1.1.1.86). Catalysed by ketol-acid reductoisomerase: ilvC.
8) (R)-3-Hydroxy-3-methyl-2-oxopentanoate => (R)-2,3-Dihydroxy-3-methylpentanoate. (R)-2,3-Dihydroxy-3-methylpentanoate + NADP+ <=> (R)-3-Hydroxy-3-methyl-2-oxopentanoate + NADPH + H+ (R05068, EC 1.1.1.86). Catalysed by ketol-acid reductoisomerase: ilvC.
9) (R)-2,3-Dihydroxy-3-methylpentanoate <=> (S)-3-Methyl-2-oxopentanoic acid. (R)-2,3-Dihydroxy-3-methylpentanoate <=> (S)-3-Methyl-2-oxopentanoic acid + H2O (R05070, EC 4.2.1.9). Catalysed by dihydroxy-acid dehydratase: ilvD.
10) (S)-3-Methyl-2-oxopentanoic acid <=> L-Isoleucine. Reaction R02199.

## Reaction sequence 3 (genes listed for only part of it)
1) alpha-D-Glucose <=> alpha-D-Glucose 6-phosphate. ATP + alpha-D-Glucose <=> ADP + alpha-D-Glucose 6-phosphate (R01786, EC 2.7.1.2). Catalysed by glucokinase: GNK04_19500. Alternatively: alpha-D-Glucose + ADP <=> alpha-D-Glucose 6-phosphate + AMP (R09085, EC 2.7.1.147). Catalysed by ADP-dependent phosphofructokinase/glucokinase: GNK04_20735.
2) alpha-D-Glucose 6-phosphate <=> D-Fructose 6-phosphate. Reaction R13199.
3) D-Fructose 6-phosphate <=> D-Fructose 1,6-bisphosphate. ATP + D-Fructose 6-phosphate <=> ADP + D-Fructose 1,6-bisphosphate (R00756, EC 2.7.1.11). Catalysed by 6-phosphofructokinase 1: pfkA (GNK04_16235). Alternatively: ADP + D-Fructose 6-phosphate <=> AMP + D-Fructose 1,6-bisphosphate (R05805, EC 2.7.1.146). Catalysed by ADP-dependent phosphofructokinase/glucokinase: GNK04_20735.
4) D-Fructose 1,6-bisphosphate <=> Glycerone phosphate + D-Glyceraldehyde 3-phosphate. Reaction R01068.
5) Glycerone phosphate <=> D-Glyceraldehyde 3-phosphate. Reaction R01015.
6) D-Glyceraldehyde 3-phosphate <=> 3-Phospho-D-glyceroyl phosphate. D-Glyceraldehyde 3-phosphate + Orthophosphate + NAD+ <=> 3-Phospho-D-glyceroyl phosphate + NADH + H+ (R01061, EC 1.2.1.12). Catalysed by glyceraldehyde 3-phosphate dehydrogenase (phosphorylating): gap (GNK04_18950).
7) 3-Phospho-D-glyceroyl phosphate <=> 3-Phospho-D-glycerate. ATP + 3-Phospho-D-glycerate <=> ADP + 3-Phospho-D-glyceroyl phosphate (R01512, EC 2.7.2.3). Catalysed by phosphoglycerate kinase: pgk (GNK04_18945).
8) 3-Phospho-D-glycerate <=> 2-Phospho-D-glycerate. Reaction R01518.
9) 2-Phospho-D-glycerate <=> Phosphoenolpyruvate. Reaction R00658.
10) Phosphoenolpyruvate <=> Pyruvate. ATP + Pyruvate <=> ADP + Phosphoenolpyruvate (R00200, EC 2.7.1.40). Catalysed by pyruvate kinase: pyk (GNK04_16230).

## Reaction sequence 4 (genes listed for only part of it)
1) GTP <=> Formamidopyrimidine nucleoside triphosphate. GTP + H2O <=> Formamidopyrimidine nucleoside triphosphate (R00428, EC 3.5.4.16). Catalysed by GTP cyclohydrolase IA: folE (GNK04_13305).
2) Formamidopyrimidine nucleoside triphosphate <=> 2,5-Diaminopyrimidine nucleoside triphosphate. Formamidopyrimidine nucleoside triphosphate + H2O <=> 2,5-Diaminopyrimidine nucleoside triphosphate + Formate (R05046, EC 3.5.4.16). Catalysed by GTP cyclohydrolase IA: folE.
3) 2,5-Diaminopyrimidine nucleoside triphosphate <=> 2,5-Diamino-6-(5'-triphosphoryl-3',4'-trihydroxy-2'-oxopentyl)-amino-4-oxopyrimidine (R05048, EC 3.5.4.16). Catalysed by GTP cyclohydrolase IA: folE.
4) 2,5-Diamino-6-(5'-triphosphoryl-3',4'-trihydroxy-2'-oxopentyl)-amino-4-oxopyrimidine <=> 7,8-Dihydroneopterin 3'-triphosphate. 7,8-Dihydroneopterin 3'-triphosphate + H2O <=> 2,5-Diamino-6-(5'-triphosphoryl-3',4'-trihydroxy-2'-oxopentyl)-amino-4-oxopyrimidine (R04639, EC 3.5.4.16). Catalysed by GTP cyclohydrolase IA: folE.
5) 7,8-Dihydroneopterin 3'-triphosphate <=> 6-Carboxy-5,6,7,8-tetrahydropterin. 7,8-Dihydroneopterin 3'-triphosphate + H2O <=> 6-Carboxy-5,6,7,8-tetrahydropterin + Acetaldehyde + Triphosphate (R09959, EC 4.1.2.50). Catalysed by 6-pyruvoyltetrahydropterin/6-carboxytetrahydropterin synthase: queD (GNK04_04060).
6) 6-Carboxy-5,6,7,8-tetrahydropterin <=> 7-Carboxy-7-carbaguanine. Reaction R10002.
7) 7-Carboxy-7-carbaguanine <=> 7-Cyano-7-carbaguanine. 2 ATP + Ammonia + 7-Carboxy-7-carbaguanine <=> 2 AMP + 2 Diphosphate + 7-Cyano-7-carbaguanine (R09978, EC 6.3.4.20). Catalysed by 7-cyano-7-deazaguanine synthase: queC (GNK04_04070).
8) 7-Cyano-7-carbaguanine <=> 7-Aminomethyl-7-carbaguanine. 7-Aminomethyl-7-carbaguanine + 2 NADP+ <=> 7-Cyano-7-carbaguanine + 2 NADPH + 2 H+ (R07605, EC 1.7.1.13). Catalysed by 7-cyano-7-deazaguanine reductase: queF (GNK04_03885).

## Reaction sequence 5 (genes listed for only part of it)
1) 5-Phospho-alpha-D-ribose 1-diphosphate + L-Glutamine <=> 5-Phosphoribosylamine. Reaction R01072.
2) 5-Phosphoribosylamine <=> 5'-Phosphoribosylglycinamide. Reaction R04144.
3) 5'-Phosphoribosylglycinamide <=> 5'-Phosphoribosyl-N-formylglycinamide. 10-Formyltetrahydrofolate + 5'-Phosphoribosylglycinamide <=> Tetrahydrofolate + 5'-Phosphoribosyl-N-formylglycinamide (R04325, EC 2.1.2.2). Catalysed by phosphoribosylglycinamide formyltransferase 1: purN (GNK04_01795).
4) 5'-Phosphoribosyl-N-formylglycinamide <=> 2-(Formamido)-N1-(5'-phosphoribosyl)acetamidine. ATP + 5'-Phosphoribosyl-N-formylglycinamide + L-Glutamine + H2O <=> ADP + Orthophosphate + 2-(Formamido)-N1-(5'-phosphoribosyl)acetamidine + L-Glutamate (R04463, EC 6.3.5.3). Catalysed by phosphoribosylformylglycinamidine synthase subunit PurS: purS (GNK04_01770); phosphoribosylformylglycinamidine synthase subunit PurQ / glutaminase: purQ (GNK04_01775); phosphoribosylformylglycinamidine synthase subunit PurL: purL (GNK04_01780).
5) 2-(Formamido)-N1-(5'-phosphoribosyl)acetamidine <=> Aminoimidazole ribotide. Reaction R04208.
6) Aminoimidazole ribotide <=> 5-Carboxyamino-1-(5-phospho-D-ribosyl)imidazole. ATP + Aminoimidazole ribotide + HCO3- <=> ADP + Orthophosphate + 5-Carboxyamino-1-(5-phospho-D-ribosyl)imidazole (R07404, EC 6.3.4.18). Catalysed by 5-(carboxyamino)imidazole ribonucleotide synthase: purK (GNK04_01755).
7) 5-Carboxyamino-1-(5-phospho-D-ribosyl)imidazole <=> 1-(5-Phospho-D-ribosyl)-5-amino-4-imidazolecarboxylate. Reaction R07405.
8) 1-(5-Phospho-D-ribosyl)-5-amino-4-imidazolecarboxylate <=> 1-(5'-Phosphoribosyl)-5-amino-4-(N-succinocarboxamide)-imidazole. Reaction R04591.
9) 1-(5'-Phosphoribosyl)-5-amino-4-(N-succinocarboxamide)-imidazole <=> 1-(5'-Phosphoribosyl)-5-amino-4-imidazolecarboxamide. 1-(5'-Phosphoribosyl)-5-amino-4-(N-succinocarboxamide)-imidazole <=> Fumarate + 1-(5'-Phosphoribosyl)-5-amino-4-imidazolecarboxamide (R04559, EC 4.3.2.2). Catalysed by adenylosuccinate lyase: purB (GNK04_01760).
10) 1-(5'-Phosphoribosyl)-5-amino-4-imidazolecarboxamide <=> 1-(5'-Phosphoribosyl)-5-formamido-4-imidazolecarboxamide. 10-Formyltetrahydrofolate + 1-(5'-Phosphoribosyl)-5-amino-4-imidazolecarboxamide <=> Tetrahydrofolate + 1-(5'-Phosphoribosyl)-5-formamido-4-imidazolecarboxamide (R04560, EC 2.1.2.3). Catalysed by phosphoribosylaminoimidazolecarboxamide formyltransferase / IMP cyclohydrolase: purH (GNK04_01800).
11) 1-(5'-Phosphoribosyl)-5-formamido-4-imidazolecarboxamide <=> IMP. IMP + H2O <=> 1-(5'-Phosphoribosyl)-5-formamido-4-imidazolecarboxamide (R01127, EC 3.5.4.10). Catalysed by phosphoribosylaminoimidazolecarboxamide formyltransferase / IMP cyclohydrolase: purH.

## Reaction sequence 6 (genes listed for only part of it)
1) Oxaloacetate + Acetyl-CoA <=> Citrate. Citrate + CoA <=> Acetyl-CoA + H2O + Oxaloacetate (R00351, EC 2.3.3.5). Catalysed by 2-methylcitrate synthase: citZ (GNK04_16195).
2) Citrate <=> Isocitrate. Reaction R01325 then R01900 or R01324.
3) Isocitrate <=> 2-Oxoglutarate. Isocitrate + NADP+ <=> Oxalosuccinate + NADPH + H+ (R01899, EC 1.1.1.42). Catalysed by isocitrate dehydrogenase: GNK04_03710. Then: Oxalosuccinate <=> 2-Oxoglutarate + CO2 (R00268, EC 1.1.1.42). Catalysed by isocitrate dehydrogenase: GNK04_03710. Alternatively: Isocitrate + NADP+ <=> 2-Oxoglutarate + CO2 + NADPH + H+ (R00267, EC 1.1.1.42). Catalysed by isocitrate dehydrogenase: GNK04_03710.

## Reaction sequence 7 (genes listed for only part of it)
1) 2-Oxoglutarate + Enzyme N6-(lipoyl)lysine => [Dihydrolipoyllysine-residue succinyltransferase] S-succinyldihydrolipoyllysine. Reaction R00621 then R03316 or R01700.
2) [Dihydrolipoyllysine-residue succinyltransferase] S-succinyldihydrolipoyllysine => Succinyl-CoA + Enzyme N6-(dihydrolipoyl)lysine. Succinyl-CoA + Enzyme N6-(dihydrolipoyl)lysine <=> CoA + [Dihydrolipoyllysine-residue succinyltransferase] S-succinyldihydrolipoyllysine (R02570, EC 2.3.1.61). Catalysed by 2-oxoglutarate dehydrogenase E2 component (dihydrolipoamide succinyltransferase): odhB (GNK04_11710).
3) Enzyme N6-(dihydrolipoyl)lysine <=> Enzyme N6-(lipoyl)lysine. Reaction R07618.
4) Succinyl-CoA <=> Succinate. ATP + Succinate + CoA <=> ADP + Orthophosphate + Succinyl-CoA (R00405, EC 6.2.1.5). Catalysed by succinyl-CoA synthetase alpha subunit: sucD (GNK04_10260); succinyl-CoA synthetase beta subunit: sucC (GNK04_10255).
5) Succinate <=> Fumarate. Quinone + Succinate <=> Hydroquinone + Fumarate (R02164, EC 1.3.5.1). Catalysed by succinate dehydrogenase flavoprotein subunit: sdhA (GNK04_15905); succinate dehydrogenase iron-sulfur subunit: sdhB (GNK04_15900).
6) Fumarate <=> (S)-Malate. (S)-Malate <=> Fumarate + H2O (R01082, EC 4.2.1.2). Catalysed by fumarate hydratase, class II: fumC (GNK04_22190).
7) (S)-Malate <=> Oxaloacetate. (S)-Malate + NAD+ <=> Oxaloacetate + NADH + H+ (R00342, EC 1.1.1.37). Catalysed by malate dehydrogenase: mdh (GNK04_16185).

## Reaction sequence 8 (genes listed for only part of it)
1) Oxaloacetate <=> Phosphoenolpyruvate. ATP + Oxaloacetate <=> ADP + Phosphoenolpyruvate + CO2 (R00341, EC 4.1.1.49). Catalysed by phosphoenolpyruvate carboxykinase (ATP): pckA (GNK04_16790).
2) Phosphoenolpyruvate <=> 2-Phospho-D-glycerate. Reaction R00658.
3) 2-Phospho-D-glycerate <=> 3-Phospho-D-glycerate. Reaction R01518.
4) 3-Phospho-D-glycerate <=> 3-Phospho-D-glyceroyl phosphate. Reaction R01512 (pgk), as in step 7 of reaction sequence 3.
5) 3-Phospho-D-glyceroyl phosphate <=> D-Glyceraldehyde 3-phosphate. Reaction R01061 (gap), as in step 6 of reaction sequence 3.
6) D-Glyceraldehyde 3-phosphate <=> Glycerone phosphate. Reaction R01015.
7) Glycerone phosphate + D-Glyceraldehyde 3-phosphate <=> D-Fructose 1,6-bisphosphate. Reaction R01068.
8) D-Fructose 1,6-bisphosphate <=> D-Fructose 6-phosphate. D-Fructose 1,6-bisphosphate + H2O <=> D-Fructose 6-phosphate + Orthophosphate (R00762, EC 3.1.3.11). Catalysed by fructose-1,6-bisphosphatase II: glpX (GNK04_21685); fructose-1,6-bisphosphatase III: GNK04_12940.

## Reaction sequence 9 (genes listed for only part of it)
1) D-Fructose 6-phosphate + D-Glyceraldehyde 3-phosphate <=> D-Erythrose 4-phosphate + D-Xylulose 5-phosphate (R01067, EC 2.2.1.1). Catalysed by transketolase: tkt (GNK04_03265).
2) D-Erythrose 4-phosphate + D-Fructose 6-phosphate <=> Sedoheptulose 7-phosphate + D-Glyceraldehyde 3-phosphate. Sedoheptulose 7-phosphate + D-Glyceraldehyde 3-phosphate <=> D-Erythrose 4-phosphate + D-Fructose 6-phosphate (R08575, EC 2.2.1.2). Catalysed by transaldolase: fsa (GNK04_21695).
3) Sedoheptulose 7-phosphate + D-Glyceraldehyde 3-phosphate <=> D-Ribose 5-phosphate + D-Xylulose 5-phosphate (R01641, EC 2.2.1.1). Catalysed by transketolase: tkt.
4) D-Xylulose 5-phosphate <=> D-Ribulose 5-phosphate. Reaction R01529.
5) D-Ribulose 5-phosphate <=> D-Ribose 5-phosphate. D-Ribose 5-phosphate <=> D-Ribulose 5-phosphate (R01056, EC 5.3.1.6). Catalysed by ribose 5-phosphate isomerase A: rpiA (GNK04_08405), rpiA (GNK04_17270); ribose 5-phosphate isomerase B: rpiB (GNK04_17470), rpiB (GNK04_21605).

## Reaction sequence 10 (genes listed for only part of it)
1) Pimeloyl-[acyl-carrier protein] <=> 8-Amino-7-oxononanoate. Pimeloyl-[acyl-carrier protein] + L-Alanine <=> 8-Amino-7-oxononanoate + Acyl-carrier protein + CO2 (R10124, EC 2.3.1.47). Catalysed by 8-amino-7-oxononanoate synthase: bioF (GNK04_06795).
2) New starting compound: Pimeloyl-CoA <=> 8-Amino-7-oxononanoate. Pimeloyl-CoA + L-Alanine <=> 8-Amino-7-oxononanoate + CoA + CO2 (R03210, EC 2.3.1.47). Catalysed by 8-amino-7-oxononanoate synthase: bioF.
3) 8-Amino-7-oxononanoate <=> 7,8-Diaminononanoate. Reaction R03231.
4) 7,8-Diaminononanoate <=> Dethiobiotin. ATP + 7,8-Diaminononanoate + CO2 <=> ADP + Orthophosphate + Dethiobiotin (R03182, EC 6.3.3.3). Catalysed by dethiobiotin synthetase: bioD (GNK04_06800).
5) Dethiobiotin <=> Biotin. Dethiobiotin + Sulfur donor + 2 S-Adenosyl-L-methionine + 2 e- + 2 H+ <=> Biotin + 2 L-Methionine + 2 5'-Deoxyadenosine (R01078, EC 2.8.1.6). Catalysed by biotin synthase: bioB (GNK04_04830), bioB (GNK04_06770).

## Reaction sequence 11 (genes listed for only part of it)
1) Sulfate <=> Adenylyl sulfate. ATP + Sulfate <=> Diphosphate + Adenylyl sulfate (R00529, EC 2.7.7.4). Catalysed by sulfate adenylyltransferase: sat (GNK04_14855), sat (GNK04_21180).
2) Adenylyl sulfate <=> 3'-Phosphoadenylyl sulfate. ATP + Adenylyl sulfate <=> ADP + 3'-Phosphoadenylyl sulfate (R00509, EC 2.7.1.25). Catalysed by adenylylsulfate kinase: cysC (GNK04_14850), cysC (GNK04_21190).
3) 3'-Phosphoadenylyl sulfate <=> Sulfite. Reaction R02021.
4) Sulfite <=> Hydrogen sulfide. Hydrogen sulfide + 3 NADP+ + 3 H2O <=> Sulfite + 3 NADPH + 3 H+ (R00858, EC 1.8.1.2). Catalysed by sulfite reductase (NADPH) hemoprotein beta-component: cysI (GNK04_07750).

## Reaction sequence 12
1) Choline <=> Betaine aldehyde. Choline + Acceptor <=> Betaine aldehyde + Reduced acceptor (R01025, EC 1.1.99.1). Catalysed by choline dehydrogenase: betA (GNK04_17350).
2) Betaine aldehyde <=> Betaine. Betaine aldehyde + NAD+ + H2O <=> Betaine + NADH + 2 H+ (R02565, EC 1.2.1.8). Catalysed by betaine-aldehyde dehydrogenase: betB (GNK04_17355). Alternatively: Betaine aldehyde + NADP+ + H2O <=> Betaine + NADPH + 2 H+ (R02566, EC 1.2.1.8). Catalysed by betaine-aldehyde dehydrogenase: betB.

## Reaction sequence 13 (genes listed for only part of it)
1) 3-Methyl-2-oxobutanoic acid + Acetyl-CoA <=> alpha-Isopropylmalate. Reaction R01213.
2) alpha-Isopropylmalate => (2R,3S)-3-Isopropylmalate. alpha-Isopropylmalate <=> 2-Isopropylmaleate + H2O (R03968, EC 4.2.1.33). Catalysed by 3-isopropylmalate/(R)-2-methylmalate dehydratase large subunit: leuC (GNK04_18245); 3-isopropylmalate/(R)-2-methylmalate dehydratase small subunit: leuD (GNK04_18240). Then: (2R,3S)-3-Isopropylmalate <=> 2-Isopropylmaleate + H2O (R04001, EC 4.2.1.33). Catalysed by 3-isopropylmalate/(R)-2-methylmalate dehydratase large subunit: leuC; 3-isopropylmalate/(R)-2-methylmalate dehydratase small subunit: leuD.
3) (2R,3S)-3-Isopropylmalate <=> 4-Methyl-2-oxopentanoate. (2R,3S)-3-Isopropylmalate + NAD+ <=> (2S)-2-Isopropyl-3-oxosuccinate + NADH + H+ (R04426, EC 1.1.1.85). Catalysed by 3-isopropylmalate dehydrogenase: leuB (GNK04_18250). Then: 4-Methyl-2-oxopentanoate + CO2 <=> (2S)-2-Isopropyl-3-oxosuccinate (R01652). Non-enzymatic.

## Reaction sequence 14 (genes listed for only part of it)
1) D-Glucose 1-phosphate <=> dTDP-glucose. dTTP + D-Glucose 1-phosphate <=> Diphosphate + dTDP-glucose (R02328, EC 2.7.7.24). Catalysed by glucose-1-phosphate thymidylyltransferase: GNK04_20980.
2) dTDP-glucose <=> dTDP-4-oxo-6-deoxy-D-glucose. dTDP-glucose <=> dTDP-4-oxo-6-deoxy-D-glucose + H2O (R06513, EC 4.2.1.46). Catalysed by dTDP-glucose 4,6-dehydratase: rfbB (GNK04_20970).
3) dTDP-4-oxo-6-deoxy-D-glucose <=> dTDP-4-dehydro-beta-L-rhamnose. Reaction R06514.
4) dTDP-4-dehydro-beta-L-rhamnose <=> dTDP-L-rhamnose. dTDP-L-rhamnose + NADP+ <=> dTDP-4-dehydro-beta-L-rhamnose + NADPH + H+ (R02777, EC 1.1.1.133). Catalysed by dTDP-4-dehydrorhamnose reductase: rfbD (GNK04_20965).

## Reaction sequence 15 (genes listed for only part of it)
1) D-Glucose 1-phosphate <=> UDP-glucose. UTP + D-Glucose 1-phosphate <=> Diphosphate + UDP-glucose (R00289, EC 2.7.7.9). Catalysed by UTP--glucose-1-phosphate uridylyltransferase: galU (GNK04_19710), galU (GNK04_20615).
2) UDP-glucose <=> Amylose. Reaction R00292.
3) From the substrate of step 1: D-Glucose 1-phosphate <=> ADP-glucose. ATP + D-Glucose 1-phosphate <=> Diphosphate + ADP-glucose (R00948, EC 2.7.7.27). Catalysed by glucose-1-phosphate adenylyltransferase: GNK04_11055.
4) ADP-glucose <=> Amylose. ADP-glucose + Amylose <=> ADP + Amylose (R02421, EC 2.4.1.21). Catalysed by starch synthase: glgA (GNK04_11065).
5) Amylose <=> Starch. Reaction R02110.

## Reaction sequence 16 (genes listed for only part of it)
1) D-Fructose 6-phosphate <=> D-Glucosamine 6-phosphate. L-Glutamine + D-Fructose 6-phosphate <=> L-Glutamate + D-Glucosamine 6-phosphate (R00768, EC 2.6.1.16). Catalysed by glutamine---fructose-6-phosphate transaminase (isomerizing): glmS (GNK04_01040).
2) D-Glucosamine 6-phosphate <=> alpha-D-Glucosamine 1-phosphate. Reaction R02060.
3) alpha-D-Glucosamine 1-phosphate <=> N-Acetyl-alpha-D-glucosamine 1-phosphate. Acetyl-CoA + alpha-D-Glucosamine 1-phosphate <=> CoA + N-Acetyl-alpha-D-glucosamine 1-phosphate (R05332, EC 2.3.1.157). Catalysed by bifunctional UDP-N-acetylglucosamine pyrophosphorylase / glucosamine-1-phosphate N-acetyltransferase: glmU (GNK04_00315).
4) N-Acetyl-alpha-D-glucosamine 1-phosphate <=> UDP-N-acetyl-alpha-D-glucosamine. UTP + N-Acetyl-alpha-D-glucosamine 1-phosphate <=> Diphosphate + UDP-N-acetyl-alpha-D-glucosamine (R00416, EC 2.7.7.23). Catalysed by bifunctional UDP-N-acetylglucosamine pyrophosphorylase / glucosamine-1-phosphate N-acetyltransferase: glmU.

## Reaction sequence 17
1) L-Serine <=> O-Acetyl-L-serine. L-Serine + Acetyl-CoA <=> O-Acetyl-L-serine + CoA (R00586, EC 2.3.1.30). Catalysed by serine O-acetyltransferase: cysE (GNK04_00615).
2) O-Acetyl-L-serine + Hydrogen sulfide <=> L-Cysteine. O-Acetyl-L-serine + Hydrogen sulfide <=> L-Cysteine + Acetate (R00897, EC 2.5.1.47). Catalysed by cysteine synthase: cysK (GNK04_00435), cysK (GNK04_16655).

## Reaction sequence 18 (genes listed for only part of it)
1) 5-(2-Hydroxyethyl)-4-methylthiazole <=> 4-Methyl-5-(2-phosphooxyethyl)thiazole. ATP + 5-(2-Hydroxyethyl)-4-methylthiazole <=> ADP + 4-Methyl-5-(2-phosphooxyethyl)thiazole (R04448, EC 2.7.1.50). Catalysed by hydroxyethylthiazole kinase: thiM (GNK04_08075).
2) New starting compound: 4-Amino-5-hydroxymethyl-2-methylpyrimidine <=> 4-Amino-2-methyl-5-(phosphooxymethyl)pyrimidine. Reaction R03471.
3) 4-Amino-2-methyl-5-(phosphooxymethyl)pyrimidine <=> 4-Amino-5-hydroxymethyl-2-methylpyrimidine diphosphate. Reaction R04509.
4) 4-Amino-5-hydroxymethyl-2-methylpyrimidine diphosphate + 4-Methyl-5-(2-phosphooxyethyl)thiazole <=> Thiamin monophosphate. 4-Amino-5-hydroxymethyl-2-methylpyrimidine diphosphate + 4-Methyl-5-(2-phosphooxyethyl)thiazole <=> Diphosphate + Thiamin monophosphate (R03223, EC 2.5.1.3). Catalysed by thiamine-phosphate pyrophosphorylase: thiE (GNK04_14630).

## Reaction sequence 19 (genes listed for only part of it)
1) beta-D-Glucose 6-phosphate <=> D-Glucono-1,5-lactone 6-phosphate. Reaction R02736 or R10907.
2) D-Glucono-1,5-lactone 6-phosphate <=> 6-Phospho-D-gluconate. Reaction R02035.
3) 6-Phospho-D-gluconate <=> D-Ribulose 5-phosphate. 6-Phospho-D-gluconate + NADP+ <=> D-Ribulose 5-phosphate + CO2 + NADPH + H+ (R01528, EC 1.1.1.44). Catalysed by 6-phosphogluconate dehydrogenase: gndA (GNK04_08410), gnd (GNK04_22580). Alternatively: 6-Phospho-D-gluconate + NAD+ <=> D-Ribulose 5-phosphate + CO2 + NADH + H+ (R10221, EC 1.1.1.343). Catalysed by 6-phosphogluconate dehydrogenase: gndA, gnd.
4) D-Ribulose 5-phosphate <=> D-Xylulose 5-phosphate. Reaction R01529.
5) From the product of step 3: D-Ribulose 5-phosphate <=> D-Ribose 5-phosphate. Reaction R01056 (rpiA, rpiB), as in step 5 of reaction sequence 9.
6) D-Ribose 5-phosphate + D-Xylulose 5-phosphate <=> Sedoheptulose 7-phosphate + D-Glyceraldehyde 3-phosphate. Reaction R01641 (tkt), as in step 3 of reaction sequence 9.
7) Sedoheptulose 7-phosphate + D-Glyceraldehyde 3-phosphate <=> D-Erythrose 4-phosphate + D-Fructose 6-phosphate. Reaction R08575 (fsa), as in step 2 of reaction sequence 9.
8) D-Erythrose 4-phosphate + D-Xylulose 5-phosphate <=> D-Fructose 6-phosphate + D-Glyceraldehyde 3-phosphate. Reaction R01067 (tkt), as in step 1 of reaction sequence 9.
9) D-Fructose 6-phosphate <=> alpha-D-Glucose 6-phosphate. Reaction R13199.
10) alpha-D-Glucose 6-phosphate <=> beta-D-Glucose 6-phosphate. Reaction R02739.

## Reaction sequence 20 (genes listed for only part of it)
1) L-Aspartate <=> 4-Phospho-L-aspartate. Reaction R00480.
2) 4-Phospho-L-aspartate <=> L-Aspartate 4-semialdehyde. L-Aspartate 4-semialdehyde + Orthophosphate + NADP+ <=> 4-Phospho-L-aspartate + NADPH + H+ (R02291, EC 1.2.1.11). Catalysed by aspartate-semialdehyde dehydrogenase: asd (GNK04_10430).
3) L-Aspartate 4-semialdehyde <=> L-Homoserine. Reaction R01773 or R01775.
4) L-Homoserine <=> O-Succinyl-L-homoserine. Reaction R01777.
5) O-Succinyl-L-homoserine <=> L-Cystathionine. Reaction R03260.
6) From the product of step 3: L-Homoserine <=> O-Phospho-L-homoserine. ATP + L-Homoserine <=> ADP + O-Phospho-L-homoserine (R01771, EC 2.7.1.39). Catalysed by homoserine kinase: GNK04_09900.
7) O-Phospho-L-homoserine <=> L-Cystathionine. Reaction R13363.
8) L-Cystathionine <=> L-Homocysteine. L-Cystathionine + H2O <=> L-Homocysteine + Ammonia + Pyruvate (R01286, EC 4.4.1.13). Catalysed by cysteine-S-conjugate beta-lyase: metC (GNK04_14820).
9) L-Homocysteine <=> L-Methionine. 5-Methyltetrahydrofolate + L-Homocysteine <=> Tetrahydrofolate + L-Methionine (R00946, EC 2.1.1.13). Catalysed by 5-methyltetrahydrofolate--homocysteine methyltransferase: metH (GNK04_14830). Alternatively: 5-Methyltetrahydropteroyltri-L-glutamate + L-Homocysteine <=> Tetrahydropteroyltri-L-glutamate + L-Methionine (R04405, EC 2.1.1.14). Catalysed by 5-methyltetrahydropteroyltriglutamate--homocysteine methyltransferase: metE (GNK04_07875).

## Reaction sequence 21 (genes listed for only part of it)
1) L-Glutamate <=> L-Glutamyl-tRNA(Glu). Reaction R05578.
2) L-Glutamyl-tRNA(Glu) <=> (S)-4-Amino-5-oxopentanoate. Reaction R04109.

Name of this pathway: Metabolic pathways - Bacillus sp. N1-1
KEGG pathway bacn01100
Class: Pathway map
